Arf-GAP with coiled-coil, ANK repeat and PH domain-containing protein 2 (gene ACAP2, UniProt Q15057, HMDBP10976, locus 3q29); also called Centaurin-beta-2, Cnt-b2 (part 6 of 11)

Organism: Homo sapiens

Associated metabolites
PA(20:4(5Z,8Z,11Z,14Z)/20:4(8Z,11Z,14Z,17Z)-2OH(5S,6R)); PA(20:4(5Z,8Z,11Z,14Z)/20:5(5Z,8Z,10E,14Z,17Z)-OH(12)); PA(20:4(5Z,8Z,11Z,14Z)/20:5(5Z,8Z,11Z,14Z,16E)-OH(18)); PA(20:4(5Z,8Z,11Z,14Z)/20:5(5Z,8Z,11Z,14Z,16E)-OH(18R)); PA(20:4(5Z,8Z,11Z,14Z)/20:5(5Z,8Z,11Z,14Z,17Z)); PA(20:4(5Z,8Z,11Z,14Z)/20:5(6E,8Z,11Z,14Z,17Z)-OH(5)); PA(20:4(5Z,8Z,11Z,14Z)/20:5(7Z,9Z,11E,13E,17Z)-3OH(5,6,15)); PA(20:4(5Z,8Z,11Z,14Z)/22:0); PA(20:4(5Z,8Z,11Z,14Z)/22:1(13Z)); PA(20:4(5Z,8Z,11Z,14Z)/22:2(13Z,16Z)); PA(20:4(5Z,8Z,11Z,14Z)/22:4(7Z,10Z,13Z,16Z)); PA(20:4(5Z,8Z,11Z,14Z)/22:5(4Z,7Z,10Z,13Z,16Z)); PA(20:4(5Z,8Z,11Z,14Z)/22:5(4Z,7Z,10Z,13Z,19Z)-O(16,17)); PA(20:4(5Z,8Z,11Z,14Z)/22:5(7Z,10Z,13Z,16Z,19Z)); PA(20:4(5Z,8Z,11Z,14Z)/22:6(4Z,7Z,10Z,12E,16Z,19Z)-OH(14)); PA(20:4(5Z,8Z,11Z,14Z)/22:6(4Z,7Z,10Z,13E,15E,19Z)-OH(17)); PA(20:4(5Z,8Z,11Z,14Z)/22:6(4Z,7Z,10Z,13Z,16Z,19Z)); PA(20:4(5Z,8Z,11Z,14Z)/22:6(4Z,7Z,11E,13Z,15E,19Z)-2OH(10S,17)); PA(20:4(5Z,8Z,11Z,14Z)/22:6(4Z,8Z,10Z,13Z,16Z,19Z)-OH(7)); PA(20:4(5Z,8Z,11Z,14Z)/22:6(5Z,7Z,10Z,13Z,16Z,19Z)-OH(4)); PA(20:4(5Z,8Z,11Z,14Z)/22:6(5Z,8E,10Z,13Z,15E,19Z)-2OH(7S, 17S)); PA(20:4(5Z,8Z,11Z,14Z)/24:0); PA(20:4(5Z,8Z,11Z,14Z)/24:1(15Z)); PA(20:4(5Z,8Z,11Z,14Z)/5-iso PGF2VI); PA(20:4(5Z,8Z,11Z,14Z)/6 keto-PGF1alpha); PA(20:4(5Z,8Z,11Z,14Z)/LTE4); PA(20:4(5Z,8Z,11Z,14Z)/PGD1); PA(20:4(5Z,8Z,11Z,14Z)/PGD2); PA(20:4(5Z,8Z,11Z,14Z)/PGE1); PA(20:4(5Z,8Z,11Z,14Z)/PGE2); PA(20:4(5Z,8Z,11Z,14Z)/PGF1alpha); PA(20:4(5Z,8Z,11Z,14Z)/PGF2alpha); PA(20:4(5Z,8Z,11Z,14Z)/PGJ2); PA(20:4(5Z,8Z,11Z,14Z)/TXB2); PA(20:4(6E,8Z,11Z,13E)-2OH(5S,15S)/10:0); PA(20:4(6E,8Z,11Z,13E)-2OH(5S,15S)/12:0); PA(20:4(6E,8Z,11Z,13E)-2OH(5S,15S)/13:0); PA(20:4(6E,8Z,11Z,13E)-2OH(5S,15S)/14:0); PA(20:4(6E,8Z,11Z,13E)-2OH(5S,15S)/14:1(9Z)); PA(20:4(6E,8Z,11Z,13E)-2OH(5S,15S)/15:0); PA(20:4(6E,8Z,11Z,13E)-2OH(5S,15S)/16:0); PA(20:4(6E,8Z,11Z,13E)-2OH(5S,15S)/16:1(9Z)); PA(20:4(6E,8Z,11Z,13E)-2OH(5S,15S)/17:0); PA(20:4(6E,8Z,11Z,13E)-2OH(5S,15S)/18:0); PA(20:4(6E,8Z,11Z,13E)-2OH(5S,15S)/18:1(11Z)); PA(20:4(6E,8Z,11Z,13E)-2OH(5S,15S)/18:1(9Z)); PA(20:4(6E,8Z,11Z,13E)-2OH(5S,15S)/18:2(9Z,11Z)); PA(20:4(6E,8Z,11Z,13E)-2OH(5S,15S)/18:2(9Z,12Z)); PA(20:4(6E,8Z,11Z,13E)-2OH(5S,15S)/18:3(6Z,9Z,12Z)); PA(20:4(6E,8Z,11Z,13E)-2OH(5S,15S)/18:3(9Z,12Z,15Z)); PA(20:4(6E,8Z,11Z,13E)-2OH(5S,15S)/18:4(6Z,9Z,12Z,15Z)); PA(20:4(6E,8Z,11Z,13E)-2OH(5S,15S)/19:0); PA(20:4(6E,8Z,11Z,13E)-2OH(5S,15S)/19:2(10Z,13Z)); PA(20:4(6E,8Z,11Z,13E)-2OH(5S,15S)/20:0); PA(20:4(6E,8Z,11Z,13E)-2OH(5S,15S)/20:1(11Z)); PA(20:4(6E,8Z,11Z,13E)-2OH(5S,15S)/20:2(11Z,14Z)); PA(20:4(6E,8Z,11Z,13E)-2OH(5S,15S)/20:3(5Z,8Z,11Z)); PA(20:4(6E,8Z,11Z,13E)-2OH(5S,15S)/20:3(8Z,11Z,14Z)); PA(20:4(6E,8Z,11Z,13E)-2OH(5S,15S)/20:4(5Z,8Z,11Z,14Z)); PA(20:4(6E,8Z,11Z,13E)-2OH(5S,15S)/20:4(8Z,11Z,14Z,17Z)); PA(20:4(6E,8Z,11Z,13E)-2OH(5S,15S)/20:5(5Z,8Z,11Z,14Z,17Z)); PA(20:4(6E,8Z,11Z,13E)-2OH(5S,15S)/21:0); PA(20:4(6E,8Z,11Z,13E)-2OH(5S,15S)/22:0); PA(20:4(6E,8Z,11Z,13E)-2OH(5S,15S)/22:1(13Z)); PA(20:4(6E,8Z,11Z,13E)-2OH(5S,15S)/22:2(13Z,16Z)); PA(20:4(6E,8Z,11Z,13E)-2OH(5S,15S)/22:4(7Z,10Z,13Z,16Z)); PA(20:4(6E,8Z,11Z,13E)-2OH(5S,15S)/22:5(4Z,7Z,10Z,13Z,16Z)); PA(20:4(6E,8Z,11Z,13E)-2OH(5S,15S)/22:5(7Z,10Z,13Z,16Z,19Z)); PA(20:4(6E,8Z,11Z,13E)-2OH(5S,15S)/22:6(4Z,7Z,10Z,13Z,16Z,19Z)); PA(20:4(6E,8Z,11Z,13E)-2OH(5S,15S)/24:0); PA(20:4(6E,8Z,11Z,13E)-2OH(5S,15S)/24:1(15Z)); PA(20:4(6E,8Z,11Z,13E)-2OH(5S,15S)/2:0); PA(20:4(6E,8Z,11Z,13E)-2OH(5S,15S)/8:0); PA(20:4(6E,8Z,11Z,13E)-2OH(5S,15S)/a-13:0); PA(20:4(6E,8Z,11Z,13E)-2OH(5S,15S)/a-15:0); PA(20:4(6E,8Z,11Z,13E)-2OH(5S,15S)/a-17:0); PA(20:4(6E,8Z,11Z,13E)-2OH(5S,15S)/a-21:0); PA(20:4(6E,8Z,11Z,13E)-2OH(5S,15S)/a-25:0); PA(20:4(6E,8Z,11Z,13E)-2OH(5S,15S)/i-12:0); PA(20:4(6E,8Z,11Z,13E)-2OH(5S,15S)/i-13:0); PA(20:4(6E,8Z,11Z,13E)-2OH(5S,15S)/i-14:0); PA(20:4(6E,8Z,11Z,13E)-2OH(5S,15S)/i-15:0); PA(20:4(6E,8Z,11Z,13E)-2OH(5S,15S)/i-16:0); PA(20:4(6E,8Z,11Z,13E)-2OH(5S,15S)/i-17:0); PA(20:4(6E,8Z,11Z,13E)-2OH(5S,15S)/i-18:0); PA(20:4(6E,8Z,11Z,13E)-2OH(5S,15S)/i-19:0); PA(20:4(6E,8Z,11Z,13E)-2OH(5S,15S)/i-20:0); PA(20:4(6E,8Z,11Z,13E)-2OH(5S,15S)/i-21:0); PA(20:4(6E,8Z,11Z,13E)-2OH(5S,15S)/i-22:0); PA(20:4(6E,8Z,11Z,13E)-2OH(5S,15S)/i-24:0); PA(20:4(6E,8Z,11Z,13E)-2OH(5S,15S)/P-16:0); PA(20:4(6E,8Z,11Z,14Z)+=O(5)/10:0); PA(20:4(6E,8Z,11Z,14Z)+=O(5)/12:0); PA(20:4(6E,8Z,11Z,14Z)+=O(5)/13:0); PA(20:4(6E,8Z,11Z,14Z)+=O(5)/14:0); PA(20:4(6E,8Z,11Z,14Z)+=O(5)/14:1(9Z)); PA(20:4(6E,8Z,11Z,14Z)+=O(5)/15:0); PA(20:4(6E,8Z,11Z,14Z)+=O(5)/16:0); PA(20:4(6E,8Z,11Z,14Z)+=O(5)/16:1(9Z)); PA(20:4(6E,8Z,11Z,14Z)+=O(5)/17:0); PA(20:4(6E,8Z,11Z,14Z)+=O(5)/18:0); PA(20:4(6E,8Z,11Z,14Z)+=O(5)/18:1(11Z)); PA(20:4(6E,8Z,11Z,14Z)+=O(5)/18:1(9Z)); PA(20:4(6E,8Z,11Z,14Z)+=O(5)/18:2(9Z,11Z)); PA(20:4(6E,8Z,11Z,14Z)+=O(5)/18:2(9Z,12Z)); PA(20:4(6E,8Z,11Z,14Z)+=O(5)/18:3(6Z,9Z,12Z)); PA(20:4(6E,8Z,11Z,14Z)+=O(5)/18:3(9Z,12Z,15Z)); PA(20:4(6E,8Z,11Z,14Z)+=O(5)/18:4(6Z,9Z,12Z,15Z)); PA(20:4(6E,8Z,11Z,14Z)+=O(5)/19:0); PA(20:4(6E,8Z,11Z,14Z)+=O(5)/19:2(10Z,13Z)); PA(20:4(6E,8Z,11Z,14Z)+=O(5)/20:0); PA(20:4(6E,8Z,11Z,14Z)+=O(5)/20:1(11Z)); PA(20:4(6E,8Z,11Z,14Z)+=O(5)/20:2(11Z,14Z)); PA(20:4(6E,8Z,11Z,14Z)+=O(5)/20:3(5Z,8Z,11Z)); PA(20:4(6E,8Z,11Z,14Z)+=O(5)/20:3(8Z,11Z,14Z)); PA(20:4(6E,8Z,11Z,14Z)+=O(5)/20:4(5Z,8Z,11Z,14Z)); PA(20:4(6E,8Z,11Z,14Z)+=O(5)/20:4(8Z,11Z,14Z,17Z)); PA(20:4(6E,8Z,11Z,14Z)+=O(5)/20:5(5Z,8Z,11Z,14Z,17Z)); PA(20:4(6E,8Z,11Z,14Z)+=O(5)/21:0); PA(20:4(6E,8Z,11Z,14Z)+=O(5)/22:0); PA(20:4(6E,8Z,11Z,14Z)+=O(5)/22:1(13Z)); PA(20:4(6E,8Z,11Z,14Z)+=O(5)/22:2(13Z,16Z)); PA(20:4(6E,8Z,11Z,14Z)+=O(5)/22:4(7Z,10Z,13Z,16Z)); PA(20:4(6E,8Z,11Z,14Z)+=O(5)/22:5(4Z,7Z,10Z,13Z,16Z)); PA(20:4(6E,8Z,11Z,14Z)+=O(5)/22:5(7Z,10Z,13Z,16Z,19Z)); PA(20:4(6E,8Z,11Z,14Z)+=O(5)/22:6(4Z,7Z,10Z,13Z,16Z,19Z)); PA(20:4(6E,8Z,11Z,14Z)+=O(5)/24:0); PA(20:4(6E,8Z,11Z,14Z)+=O(5)/24:1(15Z)); PA(20:4(6E,8Z,11Z,14Z)+=O(5)/2:0); PA(20:4(6E,8Z,11Z,14Z)+=O(5)/8:0); PA(20:4(6E,8Z,11Z,14Z)+=O(5)/a-13:0); PA(20:4(6E,8Z,11Z,14Z)+=O(5)/a-15:0); PA(20:4(6E,8Z,11Z,14Z)+=O(5)/a-17:0); PA(20:4(6E,8Z,11Z,14Z)+=O(5)/a-21:0); PA(20:4(6E,8Z,11Z,14Z)+=O(5)/a-25:0); PA(20:4(6E,8Z,11Z,14Z)+=O(5)/i-12:0); PA(20:4(6E,8Z,11Z,14Z)+=O(5)/i-13:0); PA(20:4(6E,8Z,11Z,14Z)+=O(5)/i-14:0); PA(20:4(6E,8Z,11Z,14Z)+=O(5)/i-15:0); PA(20:4(6E,8Z,11Z,14Z)+=O(5)/i-16:0); PA(20:4(6E,8Z,11Z,14Z)+=O(5)/i-17:0); PA(20:4(6E,8Z,11Z,14Z)+=O(5)/i-18:0); PA(20:4(6E,8Z,11Z,14Z)+=O(5)/i-19:0); PA(20:4(6E,8Z,11Z,14Z)+=O(5)/i-20:0); PA(20:4(6E,8Z,11Z,14Z)+=O(5)/i-21:0); PA(20:4(6E,8Z,11Z,14Z)+=O(5)/i-22:0); PA(20:4(6E,8Z,11Z,14Z)+=O(5)/i-24:0); PA(20:4(6E,8Z,11Z,14Z)+=O(5)/P-16:0); PA(20:4(6E,8Z,11Z,14Z)-OH(5S)/10:0); PA(20:4(6E,8Z,11Z,14Z)-OH(5S)/12:0); PA(20:4(6E,8Z,11Z,14Z)-OH(5S)/13:0); PA(20:4(6E,8Z,11Z,14Z)-OH(5S)/14:0); PA(20:4(6E,8Z,11Z,14Z)-OH(5S)/14:1(9Z)); PA(20:4(6E,8Z,11Z,14Z)-OH(5S)/15:0); PA(20:4(6E,8Z,11Z,14Z)-OH(5S)/16:0); PA(20:4(6E,8Z,11Z,14Z)-OH(5S)/16:1(9Z)); PA(20:4(6E,8Z,11Z,14Z)-OH(5S)/17:0); PA(20:4(6E,8Z,11Z,14Z)-OH(5S)/18:0); PA(20:4(6E,8Z,11Z,14Z)-OH(5S)/18:1(11Z)); PA(20:4(6E,8Z,11Z,14Z)-OH(5S)/18:1(9Z)); PA(20:4(6E,8Z,11Z,14Z)-OH(5S)/18:2(9Z,11Z)); PA(20:4(6E,8Z,11Z,14Z)-OH(5S)/18:2(9Z,12Z)); PA(20:4(6E,8Z,11Z,14Z)-OH(5S)/18:3(6Z,9Z,12Z)); PA(20:4(6E,8Z,11Z,14Z)-OH(5S)/18:3(9Z,12Z,15Z)); PA(20:4(6E,8Z,11Z,14Z)-OH(5S)/18:4(6Z,9Z,12Z,15Z)); PA(20:4(6E,8Z,11Z,14Z)-OH(5S)/19:0); PA(20:4(6E,8Z,11Z,14Z)-OH(5S)/19:2(10Z,13Z)); PA(20:4(6E,8Z,11Z,14Z)-OH(5S)/20:0); PA(20:4(6E,8Z,11Z,14Z)-OH(5S)/20:1(11Z)); PA(20:4(6E,8Z,11Z,14Z)-OH(5S)/20:2(11Z,14Z)); PA(20:4(6E,8Z,11Z,14Z)-OH(5S)/20:3(5Z,8Z,11Z)); PA(20:4(6E,8Z,11Z,14Z)-OH(5S)/20:3(8Z,11Z,14Z)); PA(20:4(6E,8Z,11Z,14Z)-OH(5S)/20:4(5Z,8Z,11Z,14Z)); PA(20:4(6E,8Z,11Z,14Z)-OH(5S)/20:4(8Z,11Z,14Z,17Z)); PA(20:4(6E,8Z,11Z,14Z)-OH(5S)/20:5(5Z,8Z,11Z,14Z,17Z)); PA(20:4(6E,8Z,11Z,14Z)-OH(5S)/21:0); PA(20:4(6E,8Z,11Z,14Z)-OH(5S)/22:0); PA(20:4(6E,8Z,11Z,14Z)-OH(5S)/22:1(13Z)); PA(20:4(6E,8Z,11Z,14Z)-OH(5S)/22:2(13Z,16Z)); PA(20:4(6E,8Z,11Z,14Z)-OH(5S)/22:4(7Z,10Z,13Z,16Z)); PA(20:4(6E,8Z,11Z,14Z)-OH(5S)/22:5(4Z,7Z,10Z,13Z,16Z)); PA(20:4(6E,8Z,11Z,14Z)-OH(5S)/22:5(7Z,10Z,13Z,16Z,19Z)); PA(20:4(6E,8Z,11Z,14Z)-OH(5S)/22:6(4Z,7Z,10Z,13Z,16Z,19Z)); PA(20:4(6E,8Z,11Z,14Z)-OH(5S)/24:0); PA(20:4(6E,8Z,11Z,14Z)-OH(5S)/24:1(15Z)); PA(20:4(6E,8Z,11Z,14Z)-OH(5S)/2:0); PA(20:4(6E,8Z,11Z,14Z)-OH(5S)/8:0); PA(20:4(6E,8Z,11Z,14Z)-OH(5S)/a-13:0); PA(20:4(6E,8Z,11Z,14Z)-OH(5S)/a-15:0); PA(20:4(6E,8Z,11Z,14Z)-OH(5S)/a-17:0); PA(20:4(6E,8Z,11Z,14Z)-OH(5S)/a-21:0); PA(20:4(6E,8Z,11Z,14Z)-OH(5S)/a-25:0); PA(20:4(6E,8Z,11Z,14Z)-OH(5S)/i-12:0); PA(20:4(6E,8Z,11Z,14Z)-OH(5S)/i-13:0); PA(20:4(6E,8Z,11Z,14Z)-OH(5S)/i-14:0); PA(20:4(6E,8Z,11Z,14Z)-OH(5S)/i-15:0); PA(20:4(6E,8Z,11Z,14Z)-OH(5S)/i-16:0); PA(20:4(6E,8Z,11Z,14Z)-OH(5S)/i-17:0); PA(20:4(6E,8Z,11Z,14Z)-OH(5S)/i-18:0); PA(20:4(6E,8Z,11Z,14Z)-OH(5S)/i-19:0); PA(20:4(6E,8Z,11Z,14Z)-OH(5S)/i-20:0); PA(20:4(6E,8Z,11Z,14Z)-OH(5S)/i-21:0); PA(20:4(6E,8Z,11Z,14Z)-OH(5S)/i-22:0); PA(20:4(6E,8Z,11Z,14Z)-OH(5S)/i-24:0); PA(20:4(6E,8Z,11Z,14Z)-OH(5S)/P-16:0); PA(20:4(6Z,8E,10E,14Z)-2OH(5S,12R)/10:0); PA(20:4(6Z,8E,10E,14Z)-2OH(5S,12R)/12:0); PA(20:4(6Z,8E,10E,14Z)-2OH(5S,12R)/13:0); PA(20:4(6Z,8E,10E,14Z)-2OH(5S,12R)/14:0); PA(20:4(6Z,8E,10E,14Z)-2OH(5S,12R)/14:1(9Z)); PA(20:4(6Z,8E,10E,14Z)-2OH(5S,12R)/15:0); PA(20:4(6Z,8E,10E,14Z)-2OH(5S,12R)/16:0); PA(20:4(6Z,8E,10E,14Z)-2OH(5S,12R)/16:1(9Z)); PA(20:4(6Z,8E,10E,14Z)-2OH(5S,12R)/17:0); PA(20:4(6Z,8E,10E,14Z)-2OH(5S,12R)/18:0); PA(20:4(6Z,8E,10E,14Z)-2OH(5S,12R)/18:1(11Z)); PA(20:4(6Z,8E,10E,14Z)-2OH(5S,12R)/18:1(9Z)); PA(20:4(6Z,8E,10E,14Z)-2OH(5S,12R)/18:2(9Z,11Z)); PA(20:4(6Z,8E,10E,14Z)-2OH(5S,12R)/18:2(9Z,12Z)); PA(20:4(6Z,8E,10E,14Z)-2OH(5S,12R)/18:3(6Z,9Z,12Z)); PA(20:4(6Z,8E,10E,14Z)-2OH(5S,12R)/18:3(9Z,12Z,15Z)); PA(20:4(6Z,8E,10E,14Z)-2OH(5S,12R)/18:4(6Z,9Z,12Z,15Z)); PA(20:4(6Z,8E,10E,14Z)-2OH(5S,12R)/19:0); PA(20:4(6Z,8E,10E,14Z)-2OH(5S,12R)/19:2(10Z,13Z)); PA(20:4(6Z,8E,10E,14Z)-2OH(5S,12R)/20:0); PA(20:4(6Z,8E,10E,14Z)-2OH(5S,12R)/20:1(11Z)); PA(20:4(6Z,8E,10E,14Z)-2OH(5S,12R)/20:2(11Z,14Z)); PA(20:4(6Z,8E,10E,14Z)-2OH(5S,12R)/20:3(5Z,8Z,11Z)); PA(20:4(6Z,8E,10E,14Z)-2OH(5S,12R)/20:3(8Z,11Z,14Z)); PA(20:4(6Z,8E,10E,14Z)-2OH(5S,12R)/20:4(5Z,8Z,11Z,14Z)); PA(20:4(6Z,8E,10E,14Z)-2OH(5S,12R)/20:4(8Z,11Z,14Z,17Z)); PA(20:4(6Z,8E,10E,14Z)-2OH(5S,12R)/20:5(5Z,8Z,11Z,14Z,17Z)); PA(20:4(6Z,8E,10E,14Z)-2OH(5S,12R)/21:0); PA(20:4(6Z,8E,10E,14Z)-2OH(5S,12R)/22:0); PA(20:4(6Z,8E,10E,14Z)-2OH(5S,12R)/22:1(13Z)); PA(20:4(6Z,8E,10E,14Z)-2OH(5S,12R)/22:2(13Z,16Z)); PA(20:4(6Z,8E,10E,14Z)-2OH(5S,12R)/22:4(7Z,10Z,13Z,16Z)); PA(20:4(6Z,8E,10E,14Z)-2OH(5S,12R)/22:5(4Z,7Z,10Z,13Z,16Z)); PA(20:4(6Z,8E,10E,14Z)-2OH(5S,12R)/22:5(7Z,10Z,13Z,16Z,19Z)); PA(20:4(6Z,8E,10E,14Z)-2OH(5S,12R)/22:6(4Z,7Z,10Z,13Z,16Z,19Z)); PA(20:4(6Z,8E,10E,14Z)-2OH(5S,12R)/24:0); PA(20:4(6Z,8E,10E,14Z)-2OH(5S,12R)/24:1(15Z)); PA(20:4(6Z,8E,10E,14Z)-2OH(5S,12R)/2:0); PA(20:4(6Z,8E,10E,14Z)-2OH(5S,12R)/8:0); PA(20:4(6Z,8E,10E,14Z)-2OH(5S,12R)/a-13:0); PA(20:4(6Z,8E,10E,14Z)-2OH(5S,12R)/a-15:0); PA(20:4(6Z,8E,10E,14Z)-2OH(5S,12R)/a-17:0); PA(20:4(6Z,8E,10E,14Z)-2OH(5S,12R)/a-21:0); PA(20:4(6Z,8E,10E,14Z)-2OH(5S,12R)/a-25:0); PA(20:4(6Z,8E,10E,14Z)-2OH(5S,12R)/i-12:0); PA(20:4(6Z,8E,10E,14Z)-2OH(5S,12R)/i-13:0); PA(20:4(6Z,8E,10E,14Z)-2OH(5S,12R)/i-14:0); PA(20:4(6Z,8E,10E,14Z)-2OH(5S,12R)/i-15:0); PA(20:4(6Z,8E,10E,14Z)-2OH(5S,12R)/i-16:0); PA(20:4(6Z,8E,10E,14Z)-2OH(5S,12R)/i-17:0); PA(20:4(6Z,8E,10E,14Z)-2OH(5S,12R)/i-18:0); PA(20:4(6Z,8E,10E,14Z)-2OH(5S,12R)/i-19:0); PA(20:4(6Z,8E,10E,14Z)-2OH(5S,12R)/i-20:0); PA(20:4(6Z,8E,10E,14Z)-2OH(5S,12R)/i-21:0); PA(20:4(6Z,8E,10E,14Z)-2OH(5S,12R)/i-22:0); PA(20:4(6Z,8E,10E,14Z)-2OH(5S,12R)/i-24:0); PA(20:4(6Z,8E,10E,14Z)-2OH(5S,12R)/P-16:0); PA(20:4(7E,9E,11Z,13E)-3OH(5S,6R,15S)/10:0); PA(20:4(7E,9E,11Z,13E)-3OH(5S,6R,15S)/12:0); PA(20:4(7E,9E,11Z,13E)-3OH(5S,6R,15S)/13:0); PA(20:4(7E,9E,11Z,13E)-3OH(5S,6R,15S)/14:0); PA(20:4(7E,9E,11Z,13E)-3OH(5S,6R,15S)/14:1(9Z)); PA(20:4(7E,9E,11Z,13E)-3OH(5S,6R,15S)/15:0); PA(20:4(7E,9E,11Z,13E)-3OH(5S,6R,15S)/16:0); PA(20:4(7E,9E,11Z,13E)-3OH(5S,6R,15S)/16:1(9Z)); PA(20:4(7E,9E,11Z,13E)-3OH(5S,6R,15S)/17:0); PA(20:4(7E,9E,11Z,13E)-3OH(5S,6R,15S)/18:0); PA(20:4(7E,9E,11Z,13E)-3OH(5S,6R,15S)/18:1(11Z)); PA(20:4(7E,9E,11Z,13E)-3OH(5S,6R,15S)/18:1(9Z)); PA(20:4(7E,9E,11Z,13E)-3OH(5S,6R,15S)/18:2(9Z,11Z)); PA(20:4(7E,9E,11Z,13E)-3OH(5S,6R,15S)/18:2(9Z,12Z)); PA(20:4(7E,9E,11Z,13E)-3OH(5S,6R,15S)/18:3(6Z,9Z,12Z)); PA(20:4(7E,9E,11Z,13E)-3OH(5S,6R,15S)/18:3(9Z,12Z,15Z)); PA(20:4(7E,9E,11Z,13E)-3OH(5S,6R,15S)/18:4(6Z,9Z,12Z,15Z)); PA(20:4(7E,9E,11Z,13E)-3OH(5S,6R,15S)/19:0); PA(20:4(7E,9E,11Z,13E)-3OH(5S,6R,15S)/19:2(10Z,13Z)); PA(20:4(7E,9E,11Z,13E)-3OH(5S,6R,15S)/20:0); PA(20:4(7E,9E,11Z,13E)-3OH(5S,6R,15S)/20:1(11Z)); PA(20:4(7E,9E,11Z,13E)-3OH(5S,6R,15S)/20:2(11Z,14Z)); PA(20:4(7E,9E,11Z,13E)-3OH(5S,6R,15S)/20:3(5Z,8Z,11Z)); PA(20:4(7E,9E,11Z,13E)-3OH(5S,6R,15S)/20:3(8Z,11Z,14Z)); PA(20:4(7E,9E,11Z,13E)-3OH(5S,6R,15S)/20:4(5Z,8Z,11Z,14Z)); PA(20:4(7E,9E,11Z,13E)-3OH(5S,6R,15S)/20:4(8Z,11Z,14Z,17Z)); PA(20:4(7E,9E,11Z,13E)-3OH(5S,6R,15S)/20:5(5Z,8Z,11Z,14Z,17Z)); PA(20:4(7E,9E,11Z,13E)-3OH(5S,6R,15S)/21:0); PA(20:4(7E,9E,11Z,13E)-3OH(5S,6R,15S)/22:0); PA(20:4(7E,9E,11Z,13E)-3OH(5S,6R,15S)/22:1(13Z)); PA(20:4(7E,9E,11Z,13E)-3OH(5S,6R,15S)/22:2(13Z,16Z)); PA(20:4(7E,9E,11Z,13E)-3OH(5S,6R,15S)/22:4(7Z,10Z,13Z,16Z)); PA(20:4(7E,9E,11Z,13E)-3OH(5S,6R,15S)/22:5(4Z,7Z,10Z,13Z,16Z)); PA(20:4(7E,9E,11Z,13E)-3OH(5S,6R,15S)/22:5(7Z,10Z,13Z,16Z,19Z)); PA(20:4(7E,9E,11Z,13E)-3OH(5S,6R,15S)/22:6(4Z,7Z,10Z,13Z,16Z,19Z)); PA(20:4(7E,9E,11Z,13E)-3OH(5S,6R,15S)/24:0); PA(20:4(7E,9E,11Z,13E)-3OH(5S,6R,15S)/24:1(15Z)); PA(20:4(7E,9E,11Z,13E)-3OH(5S,6R,15S)/2:0); PA(20:4(7E,9E,11Z,13E)-3OH(5S,6R,15S)/8:0); PA(20:4(7E,9E,11Z,13E)-3OH(5S,6R,15S)/a-13:0); PA(20:4(7E,9E,11Z,13E)-3OH(5S,6R,15S)/a-15:0); PA(20:4(7E,9E,11Z,13E)-3OH(5S,6R,15S)/a-17:0); PA(20:4(7E,9E,11Z,13E)-3OH(5S,6R,15S)/a-21:0); PA(20:4(7E,9E,11Z,13E)-3OH(5S,6R,15S)/a-25:0); PA(20:4(7E,9E,11Z,13E)-3OH(5S,6R,15S)/i-12:0); PA(20:4(7E,9E,11Z,13E)-3OH(5S,6R,15S)/i-13:0); PA(20:4(7E,9E,11Z,13E)-3OH(5S,6R,15S)/i-14:0); PA(20:4(7E,9E,11Z,13E)-3OH(5S,6R,15S)/i-15:0); PA(20:4(7E,9E,11Z,13E)-3OH(5S,6R,15S)/i-16:0); PA(20:4(7E,9E,11Z,13E)-3OH(5S,6R,15S)/i-17:0); PA(20:4(7E,9E,11Z,13E)-3OH(5S,6R,15S)/i-18:0); PA(20:4(7E,9E,11Z,13E)-3OH(5S,6R,15S)/i-19:0); PA(20:4(7E,9E,11Z,13E)-3OH(5S,6R,15S)/i-20:0); PA(20:4(7E,9E,11Z,13E)-3OH(5S,6R,15S)/i-21:0); PA(20:4(7E,9E,11Z,13E)-3OH(5S,6R,15S)/i-22:0); PA(20:4(7E,9E,11Z,13E)-3OH(5S,6R,15S)/i-24:0); PA(20:4(7E,9E,11Z,13E)-3OH(5S,6R,15S)/P-16:0); PA(20:4(8Z,11Z,14Z,17Z)-2OH(5S,6R)/10:0); PA(20:4(8Z,11Z,14Z,17Z)-2OH(5S,6R)/12:0); PA(20:4(8Z,11Z,14Z,17Z)-2OH(5S,6R)/13:0); PA(20:4(8Z,11Z,14Z,17Z)-2OH(5S,6R)/14:0); PA(20:4(8Z,11Z,14Z,17Z)-2OH(5S,6R)/14:1(9Z)); PA(20:4(8Z,11Z,14Z,17Z)-2OH(5S,6R)/15:0); PA(20:4(8Z,11Z,14Z,17Z)-2OH(5S,6R)/16:0); PA(20:4(8Z,11Z,14Z,17Z)-2OH(5S,6R)/16:1(9Z)); PA(20:4(8Z,11Z,14Z,17Z)-2OH(5S,6R)/17:0); PA(20:4(8Z,11Z,14Z,17Z)-2OH(5S,6R)/18:0); PA(20:4(8Z,11Z,14Z,17Z)-2OH(5S,6R)/18:1(11Z)); PA(20:4(8Z,11Z,14Z,17Z)-2OH(5S,6R)/18:1(9Z)); PA(20:4(8Z,11Z,14Z,17Z)-2OH(5S,6R)/18:2(9Z,11Z)); PA(20:4(8Z,11Z,14Z,17Z)-2OH(5S,6R)/18:2(9Z,12Z)); PA(20:4(8Z,11Z,14Z,17Z)-2OH(5S,6R)/18:3(6Z,9Z,12Z)); PA(20:4(8Z,11Z,14Z,17Z)-2OH(5S,6R)/18:3(9Z,12Z,15Z)); PA(20:4(8Z,11Z,14Z,17Z)-2OH(5S,6R)/18:4(6Z,9Z,12Z,15Z)); PA(20:4(8Z,11Z,14Z,17Z)-2OH(5S,6R)/19:0); PA(20:4(8Z,11Z,14Z,17Z)-2OH(5S,6R)/19:2(10Z,13Z)); PA(20:4(8Z,11Z,14Z,17Z)-2OH(5S,6R)/20:0); PA(20:4(8Z,11Z,14Z,17Z)-2OH(5S,6R)/20:1(11Z)); PA(20:4(8Z,11Z,14Z,17Z)-2OH(5S,6R)/20:2(11Z,14Z)); PA(20:4(8Z,11Z,14Z,17Z)-2OH(5S,6R)/20:3(5Z,8Z,11Z)); PA(20:4(8Z,11Z,14Z,17Z)-2OH(5S,6R)/20:3(8Z,11Z,14Z)); PA(20:4(8Z,11Z,14Z,17Z)-2OH(5S,6R)/20:4(5Z,8Z,11Z,14Z)); PA(20:4(8Z,11Z,14Z,17Z)-2OH(5S,6R)/20:4(8Z,11Z,14Z,17Z)); PA(20:4(8Z,11Z,14Z,17Z)-2OH(5S,6R)/20:5(5Z,8Z,11Z,14Z,17Z)); PA(20:4(8Z,11Z,14Z,17Z)-2OH(5S,6R)/21:0); PA(20:4(8Z,11Z,14Z,17Z)-2OH(5S,6R)/22:0); PA(20:4(8Z,11Z,14Z,17Z)-2OH(5S,6R)/22:1(13Z)); PA(20:4(8Z,11Z,14Z,17Z)-2OH(5S,6R)/22:2(13Z,16Z)); PA(20:4(8Z,11Z,14Z,17Z)-2OH(5S,6R)/22:4(7Z,10Z,13Z,16Z)); PA(20:4(8Z,11Z,14Z,17Z)-2OH(5S,6R)/22:5(4Z,7Z,10Z,13Z,16Z)); PA(20:4(8Z,11Z,14Z,17Z)-2OH(5S,6R)/22:5(7Z,10Z,13Z,16Z,19Z)); PA(20:4(8Z,11Z,14Z,17Z)-2OH(5S,6R)/22:6(4Z,7Z,10Z,13Z,16Z,19Z)); PA(20:4(8Z,11Z,14Z,17Z)-2OH(5S,6R)/24:0); PA(20:4(8Z,11Z,14Z,17Z)-2OH(5S,6R)/24:1(15Z)); PA(20:4(8Z,11Z,14Z,17Z)-2OH(5S,6R)/2:0); PA(20:4(8Z,11Z,14Z,17Z)-2OH(5S,6R)/8:0); PA(20:4(8Z,11Z,14Z,17Z)-2OH(5S,6R)/a-13:0); PA(20:4(8Z,11Z,14Z,17Z)-2OH(5S,6R)/a-15:0); PA(20:4(8Z,11Z,14Z,17Z)-2OH(5S,6R)/a-17:0); PA(20:4(8Z,11Z,14Z,17Z)-2OH(5S,6R)/a-21:0); PA(20:4(8Z,11Z,14Z,17Z)-2OH(5S,6R)/a-25:0); PA(20:4(8Z,11Z,14Z,17Z)-2OH(5S,6R)/i-12:0); PA(20:4(8Z,11Z,14Z,17Z)-2OH(5S,6R)/i-13:0); PA(20:4(8Z,11Z,14Z,17Z)-2OH(5S,6R)/i-14:0); PA(20:4(8Z,11Z,14Z,17Z)-2OH(5S,6R)/i-15:0); PA(20:4(8Z,11Z,14Z,17Z)-2OH(5S,6R)/i-16:0); PA(20:4(8Z,11Z,14Z,17Z)-2OH(5S,6R)/i-17:0); PA(20:4(8Z,11Z,14Z,17Z)-2OH(5S,6R)/i-18:0); PA(20:4(8Z,11Z,14Z,17Z)-2OH(5S,6R)/i-19:0); PA(20:4(8Z,11Z,14Z,17Z)-2OH(5S,6R)/i-20:0); PA(20:4(8Z,11Z,14Z,17Z)-2OH(5S,6R)/i-21:0); PA(20:4(8Z,11Z,14Z,17Z)-2OH(5S,6R)/i-22:0); PA(20:4(8Z,11Z,14Z,17Z)-2OH(5S,6R)/i-24:0); PA(20:4(8Z,11Z,14Z,17Z)-2OH(5S,6R)/P-16:0); PA(20:4(8Z,11Z,14Z,17Z)/14:0); PA(20:4(8Z,11Z,14Z,17Z)/14:1(9Z)); PA(20:4(8Z,11Z,14Z,17Z)/15:0); PA(20:4(8Z,11Z,14Z,17Z)/16:0); PA(20:4(8Z,11Z,14Z,17Z)/16:1(9Z)); PA(20:4(8Z,11Z,14Z,17Z)/18:0); PA(20:4(8Z,11Z,14Z,17Z)/18:1(11Z)); PA(20:4(8Z,11Z,14Z,17Z)/18:1(12Z)-2OH(9,10)); PA(20:4(8Z,11Z,14Z,17Z)/18:1(12Z)-O(9S,10R)); PA(20:4(8Z,11Z,14Z,17Z)/18:1(9Z)); PA(20:4(8Z,11Z,14Z,17Z)/18:1(9Z)-O(12,13)); PA(20:4(8Z,11Z,14Z,17Z)/18:2(10E,12Z)+=O(9)); PA(20:4(8Z,11Z,14Z,17Z)/18:2(9Z,11E)+=O(13)); PA(20:4(8Z,11Z,14Z,17Z)/18:2(9Z,12Z)); PA(20:4(8Z,11Z,14Z,17Z)/18:3(10,12,15)-OH(9)); PA(20:4(8Z,11Z,14Z,17Z)/18:3(6Z,9Z,12Z)); PA(20:4(8Z,11Z,14Z,17Z)/18:3(9,11,15)-OH(13)); PA(20:4(8Z,11Z,14Z,17Z)/18:3(9Z,12Z,15Z)); PA(20:4(8Z,11Z,14Z,17Z)/18:4(6Z,9Z,12Z,15Z)); PA(20:4(8Z,11Z,14Z,17Z)/20:0); PA(20:4(8Z,11Z,14Z,17Z)/20:1(11Z)); PA(20:4(8Z,11Z,14Z,17Z)/20:2(11Z,14Z)); PA(20:4(8Z,11Z,14Z,17Z)/20:3(5Z,11Z,14Z)-O(8,9)); PA(20:4(8Z,11Z,14Z,17Z)/20:3(5Z,8Z,11Z)); PA(20:4(8Z,11Z,14Z,17Z)/20:3(5Z,8Z,11Z)-O(14R,15S)); PA(20:4(8Z,11Z,14Z,17Z)/20:3(5Z,8Z,14Z)-O(11S,12R)); PA(20:4(8Z,11Z,14Z,17Z)/20:3(6,8,11)-OH(5)); PA(20:4(8Z,11Z,14Z,17Z)/20:3(8Z,11Z,14Z)); PA(20:4(8Z,11Z,14Z,17Z)/20:3(8Z,11Z,14Z)-2OH(5,6)); PA(20:4(8Z,11Z,14Z,17Z)/20:3(8Z,11Z,14Z)-O(5,6)); PA(20:4(8Z,11Z,14Z,17Z)/20:4(5E,8Z,12Z,14Z)-OH(11R)); PA(20:4(8Z,11Z,14Z,17Z)/20:4(5Z,7E,11Z,14Z)-OH(9)); PA(20:4(8Z,11Z,14Z,17Z)/20:4(5Z,8Z,10E,14Z)-OH(12S)); PA(20:4(8Z,11Z,14Z,17Z)/20:4(5Z,8Z,11Z,13E)+=O(15)); PA(20:4(8Z,11Z,14Z,17Z)/20:4(5Z,8Z,11Z,13E)-OH(15S)); PA(20:4(8Z,11Z,14Z,17Z)/20:4(5Z,8Z,11Z,14Z)); PA(20:4(8Z,11Z,14Z,17Z)/20:4(5Z,8Z,11Z,14Z)-OH(16R)); PA(20:4(8Z,11Z,14Z,17Z)/20:4(5Z,8Z,11Z,14Z)-OH(17)); PA(20:4(8Z,11Z,14Z,17Z)/20:4(5Z,8Z,11Z,14Z)-OH(18R)); PA(20:4(8Z,11Z,14Z,17Z)/20:4(5Z,8Z,11Z,14Z)-OH(19S)); PA(20:4(8Z,11Z,14Z,17Z)/20:4(5Z,8Z,11Z,14Z)-OH(20)); PA(20:4(8Z,11Z,14Z,17Z)/20:4(6E,8Z,11Z,13E)-2OH(5S,15S)); PA(20:4(8Z,11Z,14Z,17Z)/20:4(6E,8Z,11Z,14Z)+=O(5)); PA(20:4(8Z,11Z,14Z,17Z)/20:4(6E,8Z,11Z,14Z)-OH(5S)); PA(20:4(8Z,11Z,14Z,17Z)/20:4(6Z,8E,10E,14Z)-2OH(5S,12R)); PA(20:4(8Z,11Z,14Z,17Z)/20:4(7E,9E,11Z,13E)-3OH(5S,6R,15S)); PA(20:4(8Z,11Z,14Z,17Z)/20:4(8Z,11Z,14Z,17Z)); PA(20:4(8Z,11Z,14Z,17Z)/20:4(8Z,11Z,14Z,17Z)-2OH(5S,6R)); PA(20:4(8Z,11Z,14Z,17Z)/20:5(5Z,8Z,10E,14Z,17Z)-OH(12)); PA(20:4(8Z,11Z,14Z,17Z)/20:5(5Z,8Z,11Z,14Z,16E)-OH(18)); PA(20:4(8Z,11Z,14Z,17Z)/20:5(5Z,8Z,11Z,14Z,16E)-OH(18R)); PA(20:4(8Z,11Z,14Z,17Z)/20:5(5Z,8Z,11Z,14Z,17Z)); PA(20:4(8Z,11Z,14Z,17Z)/20:5(6E,8Z,11Z,14Z,17Z)-OH(5)); PA(20:4(8Z,11Z,14Z,17Z)/20:5(7Z,9Z,11E,13E,17Z)-3OH(5,6,15)); PA(20:4(8Z,11Z,14Z,17Z)/22:0); PA(20:4(8Z,11Z,14Z,17Z)/22:1(13Z)); PA(20:4(8Z,11Z,14Z,17Z)/22:2(13Z,16Z)); PA(20:4(8Z,11Z,14Z,17Z)/22:4(7Z,10Z,13Z,16Z)); PA(20:4(8Z,11Z,14Z,17Z)/22:5(4Z,7Z,10Z,13Z,16Z)); PA(20:4(8Z,11Z,14Z,17Z)/22:5(4Z,7Z,10Z,13Z,19Z)-O(16,17)); PA(20:4(8Z,11Z,14Z,17Z)/22:5(7Z,10Z,13Z,16Z,19Z)); PA(20:4(8Z,11Z,14Z,17Z)/22:6(4Z,7Z,10Z,12E,16Z,19Z)-OH(14)); PA(20:4(8Z,11Z,14Z,17Z)/22:6(4Z,7Z,10Z,13E,15E,19Z)-OH(17)); PA(20:4(8Z,11Z,14Z,17Z)/22:6(4Z,7Z,10Z,13Z,16Z,19Z)); PA(20:4(8Z,11Z,14Z,17Z)/22:6(4Z,7Z,11E,13Z,15E,19Z)-2OH(10S,17)); PA(20:4(8Z,11Z,14Z,17Z)/22:6(4Z,8Z,10Z,13Z,16Z,19Z)-OH(7)); PA(20:4(8Z,11Z,14Z,17Z)/22:6(5Z,7Z,10Z,13Z,16Z,19Z)-OH(4)); PA(20:4(8Z,11Z,14Z,17Z)/22:6(5Z,8E,10Z,13Z,15E,19Z)-2OH(7S, 17S)); PA(20:4(8Z,11Z,14Z,17Z)/24:0); PA(20:4(8Z,11Z,14Z,17Z)/24:1(15Z)); PA(20:4(8Z,11Z,14Z,17Z)/5-iso PGF2VI); PA(20:4(8Z,11Z,14Z,17Z)/6 keto-PGF1alpha); PA(20:4(8Z,11Z,14Z,17Z)/LTE4); PA(20:4(8Z,11Z,14Z,17Z)/PGD1); PA(20:4(8Z,11Z,14Z,17Z)/PGD2); PA(20:4(8Z,11Z,14Z,17Z)/PGE1); PA(20:4(8Z,11Z,14Z,17Z)/PGE2); PA(20:4(8Z,11Z,14Z,17Z)/PGF1alpha); PA(20:4(8Z,11Z,14Z,17Z)/PGF2alpha); PA(20:4(8Z,11Z,14Z,17Z)/PGJ2); PA(20:4(8Z,11Z,14Z,17Z)/TXB2); PA(20:5(5Z,8Z,10E,14Z,17Z)-OH(12)/10:0); PA(20:5(5Z,8Z,10E,14Z,17Z)-OH(12)/12:0); PA(20:5(5Z,8Z,10E,14Z,17Z)-OH(12)/13:0); PA(20:5(5Z,8Z,10E,14Z,17Z)-OH(12)/14:0); PA(20:5(5Z,8Z,10E,14Z,17Z)-OH(12)/14:1(9Z)); PA(20:5(5Z,8Z,10E,14Z,17Z)-OH(12)/15:0); PA(20:5(5Z,8Z,10E,14Z,17Z)-OH(12)/16:0); PA(20:5(5Z,8Z,10E,14Z,17Z)-OH(12)/16:1(9Z)); PA(20:5(5Z,8Z,10E,14Z,17Z)-OH(12)/17:0); PA(20:5(5Z,8Z,10E,14Z,17Z)-OH(12)/18:0); PA(20:5(5Z,8Z,10E,14Z,17Z)-OH(12)/18:1(11Z)); PA(20:5(5Z,8Z,10E,14Z,17Z)-OH(12)/18:1(9Z)); PA(20:5(5Z,8Z,10E,14Z,17Z)-OH(12)/18:2(9Z,11Z)); PA(20:5(5Z,8Z,10E,14Z,17Z)-OH(12)/18:2(9Z,12Z)); PA(20:5(5Z,8Z,10E,14Z,17Z)-OH(12)/18:3(6Z,9Z,12Z)); PA(20:5(5Z,8Z,10E,14Z,17Z)-OH(12)/18:3(9Z,12Z,15Z)); PA(20:5(5Z,8Z,10E,14Z,17Z)-OH(12)/18:4(6Z,9Z,12Z,15Z)); PA(20:5(5Z,8Z,10E,14Z,17Z)-OH(12)/19:0); PA(20:5(5Z,8Z,10E,14Z,17Z)-OH(12)/19:2(10Z,13Z)); PA(20:5(5Z,8Z,10E,14Z,17Z)-OH(12)/20:0); PA(20:5(5Z,8Z,10E,14Z,17Z)-OH(12)/20:1(11Z)); PA(20:5(5Z,8Z,10E,14Z,17Z)-OH(12)/20:2(11Z,14Z)); PA(20:5(5Z,8Z,10E,14Z,17Z)-OH(12)/20:3(5Z,8Z,11Z)); PA(20:5(5Z,8Z,10E,14Z,17Z)-OH(12)/20:3(8Z,11Z,14Z)); PA(20:5(5Z,8Z,10E,14Z,17Z)-OH(12)/20:4(5Z,8Z,11Z,14Z)); PA(20:5(5Z,8Z,10E,14Z,17Z)-OH(12)/20:4(8Z,11Z,14Z,17Z)); PA(20:5(5Z,8Z,10E,14Z,17Z)-OH(12)/20:5(5Z,8Z,11Z,14Z,17Z)); PA(20:5(5Z,8Z,10E,14Z,17Z)-OH(12)/21:0); PA(20:5(5Z,8Z,10E,14Z,17Z)-OH(12)/22:0); PA(20:5(5Z,8Z,10E,14Z,17Z)-OH(12)/22:1(13Z)); PA(20:5(5Z,8Z,10E,14Z,17Z)-OH(12)/22:2(13Z,16Z)); PA(20:5(5Z,8Z,10E,14Z,17Z)-OH(12)/22:4(7Z,10Z,13Z,16Z)); PA(20:5(5Z,8Z,10E,14Z,17Z)-OH(12)/22:5(4Z,7Z,10Z,13Z,16Z)); PA(20:5(5Z,8Z,10E,14Z,17Z)-OH(12)/22:5(7Z,10Z,13Z,16Z,19Z)); PA(20:5(5Z,8Z,10E,14Z,17Z)-OH(12)/22:6(4Z,7Z,10Z,13Z,16Z,19Z)); PA(20:5(5Z,8Z,10E,14Z,17Z)-OH(12)/24:0); PA(20:5(5Z,8Z,10E,14Z,17Z)-OH(12)/24:1(15Z)); PA(20:5(5Z,8Z,10E,14Z,17Z)-OH(12)/2:0); PA(20:5(5Z,8Z,10E,14Z,17Z)-OH(12)/8:0); PA(20:5(5Z,8Z,10E,14Z,17Z)-OH(12)/a-13:0); PA(20:5(5Z,8Z,10E,14Z,17Z)-OH(12)/a-15:0); PA(20:5(5Z,8Z,10E,14Z,17Z)-OH(12)/a-17:0); PA(20:5(5Z,8Z,10E,14Z,17Z)-OH(12)/a-21:0); PA(20:5(5Z,8Z,10E,14Z,17Z)-OH(12)/a-25:0); PA(20:5(5Z,8Z,10E,14Z,17Z)-OH(12)/i-12:0); PA(20:5(5Z,8Z,10E,14Z,17Z)-OH(12)/i-13:0); PA(20:5(5Z,8Z,10E,14Z,17Z)-OH(12)/i-14:0); PA(20:5(5Z,8Z,10E,14Z,17Z)-OH(12)/i-15:0); PA(20:5(5Z,8Z,10E,14Z,17Z)-OH(12)/i-16:0); PA(20:5(5Z,8Z,10E,14Z,17Z)-OH(12)/i-17:0); PA(20:5(5Z,8Z,10E,14Z,17Z)-OH(12)/i-18:0); PA(20:5(5Z,8Z,10E,14Z,17Z)-OH(12)/i-19:0); PA(20:5(5Z,8Z,10E,14Z,17Z)-OH(12)/i-20:0); PA(20:5(5Z,8Z,10E,14Z,17Z)-OH(12)/i-21:0); PA(20:5(5Z,8Z,10E,14Z,17Z)-OH(12)/i-22:0); PA(20:5(5Z,8Z,10E,14Z,17Z)-OH(12)/i-24:0); PA(20:5(5Z,8Z,10E,14Z,17Z)-OH(12)/P-16:0); PA(20:5(5Z,8Z,11Z,14Z,16E)-OH(18)/10:0); PA(20:5(5Z,8Z,11Z,14Z,16E)-OH(18)/12:0); PA(20:5(5Z,8Z,11Z,14Z,16E)-OH(18)/13:0); PA(20:5(5Z,8Z,11Z,14Z,16E)-OH(18)/14:0); PA(20:5(5Z,8Z,11Z,14Z,16E)-OH(18)/14:1(9Z)); PA(20:5(5Z,8Z,11Z,14Z,16E)-OH(18)/15:0)